Pyrimidine synthesis in Escherichia coli P0305260 2
Subsystem of AGORA2 Escherichia coli P0305260 2, a genome-scale metabolic model of Escherichia coli P0305260 2, version 2.01. It holds 23 reactions and 17 genes.

1. Carbamoyl-Phosphate Synthase (Glutamine-Hydrolysing), EC 6.3.5.5
   2 ATP + L-glutamine + H2O + Bicarbonate → 2 ADP + Carbamoyl phosphate + L-glutamate + 2 H+ + phosphate  (cytosol)
   Genes: 1125645.3.113_4.peg or 1125645.3.114_1.peg or 1125645.3.115_1.peg
   Rhea 18636; KEGG R00575; MetaNetX MNXR96485

2. aspartate carbamoyltransferase, EC 2.1.3.2
   L-aspartate + Carbamoyl phosphate → N-Carbamoyl-L-aspartate + H+ + phosphate  (cytosol)
   Genes: 1125645.3.4681_5.peg
   Rhea 20016; KEGG R01397; MetaNetX MNXR96080

3. Dihydroorotase, EC 3.5.2.3
   (S)-dihydroorotate + H2O ⇌ N-Carbamoyl-L-aspartate + H+  (cytosol)
   Genes: 1125645.3.1271_6.peg
   Rhea 24299; KEGG R01993; MetaNetX MNXR97428

4. CTP Synthase (Glutamine), EC 6.3.4.2
   ATP + L-glutamine + H2O + UTP → ADP + CTP + L-glutamate + 2 H+ + phosphate  (cytosol)
   Genes: 1125645.3.3070_19.peg
   Rhea 26429; KEGG R00573; MetaNetX MNXR96945

5. dihydoorotic acid dehydrogenase (quinone8), EC 1.3.5.2
   (S)-dihydroorotate + Ubiquinone-8 → Orotate + Ubiquinol-8  (cytosol)
   Genes: 1125645.3.1151_7.peg
   MetaNetX MNXR68704

6. Orotidine-5-phosphate pyrophosphate phosphoribosyltransferase, EC 2.4.2.10
   Orotate + 5-Phospho-alpha-D-ribose 1-diphosphate → Orotidine 5-phosphate + Diphosphate  (cytosol)
   Genes: 1125645.3.3995_13.peg
   MetaNetX MNXR69599

7. Orotidine-5-Phosphate Decarboxylase, EC 4.1.1.23
   H+ + Orotidine 5-phosphate → CO2 + UMP  (cytosol)
   Genes: 1125645.3.1542_14.peg
   Rhea 11599; KEGG R00965; MetaNetX MNXR102190

8. dihydroorotic acid (menaquinone-8), EC 1.3.5.2
   (S)-dihydroorotate + Menaquinone 8 → Menaquinol 8 + Orotate  (cytosol)
   Genes: 1125645.3.1151_7.peg
   MetaNetX MNXR26702

9. Uridine Kinase (ATP:Uridine), EC 2.7.1.213, 2.7.1.48
   ATP + Uridine → ADP + H+ + UMP  (cytosol)
   Genes: ECP03052602_RS12110
   KEGG R00964; MetaNetX MNXR105162

10. cytidine kinase (dCTP:Cytidine), EC 2.7.1.48
   Cytidine + dCTP → CMP + dCDP + H+  (cytosol)
   Genes: ECP03052602_RS12110
   MetaNetX MNXR73903

11. cytidine kinase (dUTP:Cytidine), EC 2.7.1.48
   Cytidine + dUTP → CMP + dUDP + H+  (cytosol)
   Genes: ECP03052602_RS12110
   MetaNetX MNXR73904

12. cytidine kinase (dATP:Cytidine), EC 2.7.1.48
   Cytidine + dATP → CMP + dADP + H+  (cytosol)
   Genes: ECP03052602_RS12110
   MetaNetX MNXR59265

13. cytidine kinase (dGTP:Cytidine), EC 2.7.1.48
   Cytidine + dGTP → CMP + dGDP + H+  (cytosol)
   Genes: ECP03052602_RS12110
   MetaNetX MNXR73843

14. cytidine kinase (dTTP:Cytidine), EC 2.7.1.48
   Cytidine + dTTP → CMP + dTDP + H+  (cytosol)
   Genes: ECP03052602_RS12110
   MetaNetX MNXR73844

15. uridine kinase (GTP:Uridine), EC 2.7.1.48
   GTP + Uridine → GDP + H+ + UMP  (cytosol)
   Genes: ECP03052602_RS12110
   KEGG R00968; MetaNetX MNXR105163

16. uridine kinase (ITP:Uridine), EC 2.7.1.48
   ITP(3-) + Uridine → H+ + IDP(3-) + UMP  (cytosol)
   Genes: ECP03052602_RS12110
   KEGG R00970; MetaNetX MNXR105164

17. uridine kinase (UTP:Uridine), EC 2.7.1.48
   Uridine + UTP → H+ + UDP + UMP  (cytosol)
   Genes: ECP03052602_RS12110
   MetaNetX MNXR73712

18. uridine kinase (dCTP:Uridine), EC 2.7.1.48
   dCTP + Uridine → dCDP + H+ + UMP  (cytosol)
   Genes: ECP03052602_RS12110
   MetaNetX MNXR73895

19. uridine kinase (dUTP:Uridine), EC 2.7.1.48
   dUTP + Uridine → dUDP + H+ + UMP  (cytosol)
   Genes: ECP03052602_RS12110
   MetaNetX MNXR73896

20. uridine kinase (dATP:Uridine), EC 2.7.1.48
   dATP + Uridine → dADP + H+ + UMP  (cytosol)
   Genes: ECP03052602_RS12110
   MetaNetX MNXR59266

21. uridine kinase (dGTP:Uridine), EC 2.7.1.48
   dGTP + Uridine → dGDP + H+ + UMP  (cytosol)
   Genes: ECP03052602_RS12110
   MetaNetX MNXR73814

22. uridine kinase (dTTP:Uridine), EC 2.7.1.48
   dTTP + Uridine → dTDP + H+ + UMP  (cytosol)
   Genes: ECP03052602_RS12110
   MetaNetX MNXR73845

23. yUMP synthetase, EC 4.2.1.70
   alpha-D-Ribose 5-phosphate + uracil ⇌ H2O + Pseudouridine 5-phosphate  (cytosol)
   Genes: (ECP03052602_RS13410 and ECP03052602_RS17915) or (ECP03052602_RS00755 and unknown gene and ECP03052602_RS07965 and ECP03052602_RS14840 and ECP03052602_RS06970 and ECP03052602_RS06720)
   MetaNetX MNXR70083

Genes: 1125645.3.4681_5.peg, 1125645.3.113_4.peg, 1125645.3.114_1.peg, 1125645.3.115_1.peg, 1125645.3.3070_19.peg, 1125645.3.1151_7.peg, 1125645.3.1271_6.peg, 1125645.3.1542_14.peg, 1125645.3.3995_13.peg, ECP03052602_RS12110, ECP03052602_RS13410, ECP03052602_RS17915, ECP03052602_RS00755, ECP03052602_RS07965, ECP03052602_RS14840, ECP03052602_RS06970, ECP03052602_RS06720